One subsystem of Shewanella_frigidimarina_NCIMB_400_SEED_model (yw595/SEED), a genome-scale metabolic model of Shewanella frigidimarina NCIMB 400: 3 reactions and 7 genes.

1. Glycerol:NAD+ oxidoreductase, EC 1.1.1.2
   NAD + Glycerol <=> NADH + H+ + D-Glyceraldehyde  (cytosol)
   Genes: (peg.1980) or (peg.240) or (peg.3565) or (peg.797)

2. D-Glyceraldehyde:NAD+ oxidoreductase, EC 1.2.1.3
   H2O + NAD + D-Glyceraldehyde <=> NADH + 2 H+ + Glycerate  (cytosol)
   Genes: (peg.919) or (peg.976)

3. ATP:(R)-glycerate 3-phosphotransferase, EC 2.7.1.31
   ATP + Glycerate <=> ADP + 3-Phosphoglycerate  (cytosol)
   Genes: peg.2750

Genes: peg.2750, peg.919, peg.976, peg.1980, peg.240, peg.3565, peg.797

Subsystem: Glycerolipid and Glycerophospholipid Metabolism in Bacteria